AGORA 1.03 Butyricicoccus pullicaecorum 1.2: Glyoxylate and dicarboxylate metabolism
Organism: Butyricicoccus pullicaecorum 1.2
5 reactions and 10 genes.

1. Glycoaldehyde:CO2 ligase
   CO2 + glycolaldehyde => H+ + 3-hydroxypyruvate  (cytosol)
   Genes: g.31101.CDS.40 or g.31101.CDS.308

2. hydroxypyruvate isomerase, EC 5.3.1.22
   3-hydroxypyruvate <=> 2-Hydroxy-3-oxopropanoate  (cytosol)
   Genes: g.31101.CDS.457 or g.31101.CDS.988 or g.31101.CDS.2491

3. Glycerate Kinase, EC 2.7.1.165, 2.7.1.31
   ATP + D-glycerate => D-Glycerate 2-phosphate + ADP + H+  (cytosol)
   Genes: g.31101.CDS.2151

4. Phosphoglycolate Phosphatase, EC 3.1.3.18
   2-phosphonatoglycolate(3-) + H2O => glycolate + phosphate  (cytosol)
   Genes: g.31101.CDS.1597 or g.31101.CDS.2921

5. L(+)-tartrate dehydratase, EC 4.2.1.32
   L-tartrate => H2O + Oxaloacetate  (cytosol)
   Genes: g.31101.CDS.1381 or g.31101.CDS.1380

Genes: g.31101.CDS.40, g.31101.CDS.308, g.31101.CDS.2151, g.31101.CDS.457, g.31101.CDS.988, g.31101.CDS.2491, g.31101.CDS.1597, g.31101.CDS.2921, g.31101.CDS.1381, g.31101.CDS.1380